Methane metabolism in Escherichia coli O103H25 str CVM9340
Subsystem of AGORA2 Escherichia coli O103H25 str CVM9340, a genome-scale metabolic model of Escherichia coli O103H25 str CVM9340, version 2.01. It holds 5 reactions and 7 genes.

1. 6-phospho-3-hexuloisomerase (6P3HXI), EC 5.3.1.27
   D-arabino-6-Phospho-hex-3-ulose <-> D-Fructose 6-phosphate  (cytosol)
   Genes: (WP_000116013.1 or BD78_RS17655) or (WP_001149585.1 or BD78_RS13680)

2. alpha,beta-Dihydroxyethyl-TPP:formaldehyde glycolaldehydetransferase (FALDGAT)
   alpha,beta-Dihydroxyethyl-ThDP + formaldehyde <-> glycerone + H+ + Thiamine diphosphate  (cytosol)
   Genes: WP_000006806.1

3. D-Xylulose-5-phosphate:formaldehyde glycolaldehydetransferase (X5PGAT)
   formaldehyde + D-xylulose 5-phosphate(2-) <-> glycerone + Glyceraldehyde 3-phosphate  (cytosol)
   Genes: WP_000006806.1

4. formaldehyde dehydrogenase (FALDH2), EC 1.1.1, 1.1.1.284
   hydroxymethylglutathione + NAD+ <-> S-formylglutathionate(1-) + H+ + NADH  (cytosol)
   Genes: BD78_RS23295

5. S-(hydroxymethyl)glutathione:NADP+ oxidoreductase (SHMGTyOX), EC 1.1.1.284
   S-(hydroxymethyl)glutathione(1-) + NADP+ <-> S-formylglutathionate(1-) + H+ + NADPH  (cytosol)
   Genes: WP_000646156.1 or BD78_RS23295